Exopolysaccharide biosynthesis - Aminobacter sp. NyZ550
KEGG pathway amio00543
Organism: Aminobacter sp. NyZ550 (Prokaryotes > Bacteria > Alphaproteobacteria > Aminobacter)
The steps and any description are KEGG's general ones. This genome's genes are matched to them by orthology.
Only part of this genome's gene assignments is listed here.
Class: Metabolism > Glycan biosynthesis and metabolism

Extracellular polysaccharides or exopolysaccharides (EPS) are diverse macromolecules synthesized by microorganisms and secreted into the surrounding environment. Major parts of biofilms for bacterial communities are formed by exopolysaccharides, such as colonic acid, alginate, Psl polysaccharide, poly-N-acetyl-glucosamine and vibrio polysaccharide. Other examples of EPSs include amylovoran and stewartan in plant-pathogenic bacteria, as well as industrially used xanthan.

Genes
* cysE (N7E70_015590): serine O-acetyltransferase [K00640; EC 2.3.1.30]
* N7E70_005050: polysaccharide pyruvyl transferase family protein [K16710]
